Reactions with no subsystem in Mycoplasmoides pneumoniae 85084
Subsystem of 1263762.3 (emmamglass/Bacterial_Pathogens_GENRE_Database), a genome-scale metabolic model of Mycoplasmoides pneumoniae 85084. It holds 112 reactions and 35 genes.
Identifiers like pmu:PM0775 are KEGG genes, often of other species, which seem to stand in for this genome's matching genes.

reaction | equation | compartment | EC | gene rule | PMID
Udp-N-Acetyl-D-Galactosamine:D-Glucuronyl-N-Acetyl-1,3-Beta-D-Galactosaminylproteoglycan Beta-1,4-N-Acetylgalactosaminyltransferase | D-Glucuronyl-N-acetyl-1,3-beta-D-galactosaminylproteoglycan + UDP-N-acetyl-D-galactosamine ⇌ N-Acetyl-beta-D-galactosaminyl-1,4-beta-D-glucuronyl-N-acetyl-1,3- beta-D-galactosaminylproteoglycan + UDP | cytosol | 2.4.1.175 | pmu:PM0775 | -
Alpha-D-Glucuronate:N-Acetyl-Beta-D-Galactosaminyl-(1->4)-Beta-D-Glucuronosyl-Proteoglycan 3-Beta-Glucuronosyltransferase | N-Acetyl-beta-D-galactosaminyl-(1->4)-beta-D- glucuronosylproteoglycan + UDPglucuronate ⇌ beta-D-Glucuronosyl-(1->3)-N-acetyl-beta-D-galactosaminyl-(1->4)- beta-D-glucuronosylproteoglycan + UDP | cytosol | 2.4.1.226 | pmu:PM0775 | -
ATP:adenylylsulfate 3'-phosphotransferase | Adenylylselenate + ATP ⇌ 3'-Phosphoadenylylselenate + ADP + H+ | cytosol | 2.7.1.25 | alus:STSP2_01044 or ppse:BN5_3491 or noa:BKM31_10935 or bsym:CIT39_26695 | -
CTP: 2-C-Methyl-D-erythritol 4-phosphate cytidylyltransferase | 4--cytidine5-diphospho-2-C-methyl-D-erythritol + PPi → CTP + 2-C-methyl-D-erythritol4-phosphate + ADP | cytosol | 2.7.7.60 | pru:PRU_2537 | -
CDP-diacylglycerol synthetase (n-C14:0) | CTP + 1,2-ditetradecanoyl-sn-glycerol 3-phosphate ⇌ PPi + H+ + CDP-1,2-ditetradecanoylglycerol | cytosol | 2.7.7.41 | - | -
Phosphatidylglycerol synthase (n-C14:0) | CDP-1,2-ditetradecanoylglycerol + Glycerol-3-phosphate ⇌ CMP + Phosphatidylglycerophosphate ditetradecanoyl | cytosol | 2.7.8.5 | - | -
Lipid composition | 0.005 Phosphatidylglycerophosphate ditetradecanoyl + 0.005 Phosphatidylglycerophosphate dihexadecanoyl + 0.005 Phosphatidylglycerol dioctadecanoyl + 0.005 Diglucosyl-1,2 dipalmitoylglycerol + 0.005 Diglucosyl-1,2 dimyristoylglycerol + 0.005 Monoglucosyl-1,2 dipalmitoylglycerol + 0.005 Monoglucosyl-1,2 dimyristoylglycerol → Lipid | cytosol | - | - | -
Biomass Reaction | 0.4 Protein biosynthesis + 0.15 RNA transcription + 0.05 DNA replication + 0.05 Lipid + 0.2 Cofactor Pool + 20 H2O + 20 ATP → Biomass + 20 ADP + 20 Phosphate | cytosol | - | - | -
RNA transcription | 0.5 CTP + 0.5 UTP + 2 ATP + 0.5 GTP + H2O → RNA transcription + 2 ADP + 2 Phosphate + PPi | cytosol | - | - | -
(Deoxyribonucleotide)n:5'-phospho-(deoxyribonucleotide)m ligase (AMP-forming, NMN-forming) | DNA 5'-phosphate + NAD ⇌ DNA + AMP + Nicotinamide ribonucleotide | cytosol | 6.5.1.2 | mpn:MPN357 | -
Dihydrolipoamide Dehydrogenase | Dihydrolipoamide + NAD ⇌ Lipoamide + NADH + H+ | cytosol | 1.8.1.4 | mpn:MPN390 | -
PYRUVATEDECARB-RXN | Pyruvate + H+ + Lipoamide → S-Acetyldihydrolipoamide + CO2 | cytosol | 1.2.4.1 | mpn:MPN392 or mpn:MPN393 | -
3'(2'),5'-BISPHOSPHATE-NUCLEOTIDASE-RXN | Adenosine 3-5-bisphosphate + H2O → Phosphate + AMP | cytosol | 3.1.3.7 | mpn:MPN140 or mpn:MPN549 or dat:HRM2_10850 | -
glutathione-disulfide reductase | NADH + H+ + Oxidized glutathione ⇌ NAD + 2 GSH | cytosol | 1.8.1.7 | cat:CA2559_02575 | -
rxn47850_c | Cl- + Quinol + H+ + Oxidized glutathione ⇌ 2 GSH | cytosol | - | - | -
dTDPglucose 4-epimerase | dTDPglucose ⇌ dTDP-galactose | cytosol | 5.1.3.2 | mpn:MPN257 | -
NADH:(quinone-acceptor) oxidoreductase | Vitamin K + NADH + H+ ⇌ Reduced Vitamin K + NAD | cytosol | 1.6.5.2 | smd:Smed_3499 | -
L-serine:tRNASec ligase (AMP-forming) | L-Serine + tRNA(Sec) + ATP ⇌ L-Seryl-tRNA(Sec) + 2 ADP + PPi + AMP | cytosol | 6.1.1.11 | mpn:MPN005 | -
L-lysine:[tRNA(Ile2)]-cytidine34 ligase (AMP-forming) | [tRNA(Ile2)]-cytidine34 + L-Lysine + ATP ⇌ [tRNA(Ile2)]-lysidine34 + H2O + PPi + AMP | cytosol | 6.3.4.19 | mpn:MPN222 | -
Atp:L-Selenomethione S-Adenosyltransferase | Selenomethionine + H2O + ATP ⇌ Se-Adenosylselenomethionine + Phosphate + PPi + H+ | cytosol | 2.5.1.6 | mpn:MPN060 | -
Purine-Nucleoside:Phosphate Ribosyltransferase | Purine + Ribose 1-phosphate → Nebularine + Phosphate | cytosol | 2.4.2.1 | mpn:MPN062 | -
[enzyme]-S-sulfanylcysteine:tRNA-uridine sulfurtransferase(ATP-hydrolysing) | tRNA uridine + C15812 + ATP ⇌ C15811 + tRNA containing s2U + PPi + AMP | cytosol | 2.8.1.4 | mpn:MPN422 | -
tRNA uridine 5-carboxymethylaminomethyl modification | Glycine + 5-Formyltetrahydrofolate + AH2 + tRNA containing s2U ⇌ Tetrahydrofolate + A + tRNA containing cnm5s2U + H2O | cytosol | - | mpn:MPN557 or bag:Bcoa_1288 or mpn:MPN008 or txy:Thexy_2410 or fbu:UJ101_02166 | -
R04242_c | 2 H+ + 3 THF-L-glutamate ⇌ 3 Tetrahydrofolate + Poly-L-glutamate | cytosol | - | - | -
Hydrogen-selenide:(acceptor) oxidoreductase | 3 H2O + Selenide + 3 A ⇌ 2 H+ + Selenite + 3 AH2 | cytosol | 1.8.99.1 | - | -
Hydrogen selenide:NADP+ oxidoreductase | 3 H2O + 3 NADPH + Selenide ⇌ 3 NADP + 10 H+ + Selenite | cytosol | 1.8.1.2 | - | -
Hydrogen-sulfide:ferredoxin oxidoreductase | 3 H2O + Selenide + 6 Oxidizedferredoxin ⇌ 7 H+ + Selenite + 6 Reducedferredoxin | cytosol | 1.8.7.1 | - | -
oxalate:ferredoxin oxidoreductase | Oxalate + 2 Oxidizedferredoxin ⇌ 2 Reducedferredoxin + 2 CO2 | cytosol | 1.2.7.10 | - | -
L Glutamate Ferredoxin Oxidoreductase Transaminating | 10 2-Oxoglutarate + 10 L-Glutamine + 20 H+ + 7 Reducedferredoxin ⇌ 20 L-Glutamate + 7 Oxidizedferredoxin | cytosol | - | - | -
Protein Synthesis C | 0.031 L-Cystine + 1.527 L-Glutamate + 0.044 Glycine + 1.153 L-Alanine + 5.7e-05 L-Lysine + 0.414 L-Aspartate + 0.096 L-Arginine + 0.612 L-Serine + 0.123 L-Methionine + 0.004 L-Tryptophan + 0.313 L-Phenylalanine + 0.244 L-Tyrosine + 1.509 L-Leucine + 0.091 L-Histidine + 0.762 L-Proline + 0.249 L-Valine + 0.175 L-Threonine + 0.464 L-Isoleucine ⇌ Protein | cytosol | - | - | -
rxn05787 | Protein ⇌ L-Glutamyl-tRNA-Glu | cytosol | - | - | -
Glutamyl-tRNA synthetase, mitochondrial | ATP + L-Glutamate ⇌ PPi + AMP + L-Glutamyl-tRNA-Glu | cytosol | - | - | -
protein synthesis reaction | 4.2 ATP + 0.05 L-Lysyl-tRNA + 0.13 L-Alanyl-tRNA + 0.07 L-Leucyl-tRNA + 0.03 L-Arginyl-tRNA + 0.04 Gln-tRNA(Gln) + 0.2 Glycyl-tRNA(Gly) + 0.02 L-Methionyl-tRNA + 0.04 L-Seryl-tRNA(Ser) + 0.08 L-Valyl-tRNA(Val) + 0.04 L-Prolyl-tRNA(Pro) + 0.02 L-Tyrosyl-tRNA(Tyr) + 0.04 L-Aspartyl-tRNA(Asp) + 0.04 L-Glutamyl-tRNA-Glu + 0.01 L-Histidyl-tRNA(His) + 0.05 L-Threonyl-tRNA(Thr) + 0.02 L-Cysteinyl-tRNA(Cys) + 0.05 L-Isoleucyl-tRNA(Ile) + 0.04 Asn-tRNA(Asn) + 0.02 L-Phenylalanyl-tRNA(Phe) + 0.01 L-Tryptophanyl-tRNA(Trp) ⇌ 0.04 tRNA(Gln) + 4.2 ADP + 4.2 Phosphate + 0.0988 Protein + 0.02 tRNA(Tyr) + 0.13 tRNA(Ala) + 0.03 tRNA(Arg) + 0.04 tRNA(Asn) + 0.04 tRNA(Asp) + 0.02 tRNA(Cys) + 0.04 tRNA-Glu + 0.2 tRNA(Gly) + 0.01 tRNA(His) + 0.05 tRNA(Ile) + 0.07 tRNA(Leu) + 0.05 tRNA(Lys) + 0.02 tRNA(Met) + 0.02 tRNA(Phe) + 0.04 tRNA(Pro) + 0.04 tRNA(Ser) + 0.05 tRNA(Thr) + 0.01 tRNA(Trp) + 0.08 tRNA(Val) | cytosol | - | - | -
Protein synthesis (B. subtilis) | 0.4928 L-Glutamate + 0.7723 Glycine + 0.5051 L-Alanine + 0.6114 L-Lysine + 0.2801 L-Aspartate + 0.3653 L-Arginine + 0.4928 L-Glutamine + 0.4091 L-Serine + 0.2145 L-Methionine + 0.1028 L-Tryptophan + 0.3329 L-Phenylalanine + 0.2097 L-Tyrosine + 0.1073 L-Cysteine + 0.6555 L-Leucine + 0.1546 L-Histidine + 0.3041 L-Proline + 0.2801 L-Asparagine + 0.5807 L-Valine + 0.3526 L-Threonine + 0.5107 L-Isoleucine ⇌ Protein | cytosol | - | - | -
alpha-1,4-glucan-protein synthase (UDP-forming) | Protein + UDP-GLUCOSE ⇌ UDP + Cpd-8540 | cytosol | 2.4.1.112 | - | -
alpha-1,4-glucan-protein synthase (UDP-forming) | UDP-GLUCOSE + General-Protein-Substrates ⇌ Cpd-8540 + UDP | cytosol | 2.4.1.112 | - | -
L Glutamate Trna Glu Ligase Amp Forming | 33 ATP + 26 L-Glutamate + 12 tRNA-Glu ⇌ 22 PPi + 43 AMP + 39 H+ + 6 L-Glutamyl-tRNA-Glu | cytosol | - | - | -
Glutamate Synthase | NADPH + 2-Oxoglutarate + H+ + Glutamine ⇌ NADP + 2 L-Glutamate | cytosol | 1.4.1.13 | - | -
Protein biosynthesis | 0.5 L-Alanine + 0.25 L-Arginine + 0.5 L-Asparagine + 0.5 L-Aspartate + 0.05 L-Cysteine + 0.25 L-Glutamine + 0.5 L-Glutamate + 0.5 Glycine + 0.05 L-Histidine + 0.5 L-Isoleucine + 0.5 L-Leucine + 0.5 L-Lysine + 0.25 L-Methionine + 0.5 L-Phenylalanine + 0.25 L-Proline + 0.5 L-Serine + 0.5 L-Threonine + 0.05 L-Tryptophan + 0.25 L-Tyrosine + 0.5 L-Valine + H2O + 20 ATP → Protein biosynthesis + 20 ADP + 20 Phosphate | cytosol | - | - | -
rxn47701_c | ATP + L-Glutamate + ACP ⇌ PPi + AMP | cytosol | - | - | -
rxn40941_c | ATP + L-Glutamate + Histamine → ADP + Phosphate + H+ | cytosol | 6.3.2.18 | - | -
Os03g0599800 protein | UDP-L-arabinofuranose ⇌ UDP-L-arabinose | cytosol | 5.4.99.30 | mpn:MPN278 | -
Monocarboxylic acid amide amidohydrolase | Monocarboxylic acid amide + H2O ⇌ NH3 + Carboxylic acid | cytosol | 3.5.1.4 | lagg:B0E33_10030 | -
Imidazoleglycerol-phosphate dehydratase | episterol ester, yeast-specific ⇌ imidazole acetol-phosphate + H2O | cytosol | - | - | -
CDP diacylglycerol inositon 3-phosphatidyltransferase | L-Inositol + CDP-1,2-dihexadecanoylglycerol ⇌ 1-Phosphatidyl-myo-inositol + CMP + H+ | cytosol | - | - | -
phospholipase C | H2O + 1-Phosphatidyl-myo-inositol ⇌ Inositol 1-phosphate + H+ + 1,2-Diacyl-sn-glycerol dihexadecanoyl | cytosol | - | - | -
palmitoyl-UDP-glucosyltransferase (monoglucosyl) | 1,2-Diacyl-sn-glycerol dihexadecanoyl + UDP-glucose ⇌ Monoglucosyl-1,2 dipalmitoylglycerol + UDP | cytosol | - | - | -
palmitoyl-UDP-glucosyltransferase (diglucosyl) | UDP-glucose + Monoglucosyl-1,2 dipalmitoylglycerol ⇌ UDP + Diglucosyl-1,2 dipalmitoylglycerol | cytosol | - | - | -
diacylglycerol kinase (n-C16:0) | ATP + 1,2-Diacyl-sn-glycerol dihexadecanoyl ⇌ 1,2-dihexadecanoyl-sn-glycerol 3-phosphate + ADP | cytosol | 2.7.1.107 | - | -
Phospholipase A1 (phosphatidate, n-C16:0) (periplasm) | H2O + 1,2-dihexadecanoyl-sn-glycerol 3-phosphate ⇌ H+ + Palmitate + 2-hexadecanoyl-sn-glycerol 3-phosphate | cytosol | 3.1.1.32 | - | -
Lysophospholipase L2 (2-acylglycerophosphotidate, n-C16:0) | 2-hexadecanoyl-sn-glycerol 3-phosphate + H2O ⇌ Palmitate + 2 H+ + Glycerol-3-phosphate | cytosol | 3.1.1.5 | - | -
acyl-ACP:sn-glycerol-3-phosphate 1-O-acyltransferase | Acyl-[acyl-carrier protein] + Glycerol-3-phosphate ⇌ ACP + 1-Acyl-sn-glycerol 3-phosphate | cytosol | 2.3.1.15 | mpn:MPN350 or mpm:MPNA5460 | -
acyl-ACP:1-acyl-sn-glycerol-3-phosphate 2-O-acyltransferase | 1-Acyl-sn-glycerol 3-phosphate + Acyl-[acyl-carrier protein] ⇌ 1,2-diacyl-sn-glycerol 3-phosphate + ACP | cytosol | 2.3.1.51 | mpn:MPN299 | -
glycoprotein-phosphatidylinositol phosphatidohydrolase | H2O ⇌ 1,2-diacyl-sn-glycerol 3-phosphate | cytosol | 3.1.4.50 | - | -
fatty-acyl-ACP hydrolase | Octadecynoyl-ACP + H2O ⇌ octadecynoate + ACP | cytosol | 3.1.2.14 | - | -
rxn42635_c | Decanoate + ATP + ACP ⇌ PPi + AMP | cytosol | - | - | -
1-tetradecanoyl-sn-glycerol 3-phosphate O-acyltransferase (n-C14:0) | Myristoyl-ACP + 1-tetradecanoyl-sn-glycerol 3-phosphate + H+ ⇌ 1,2-ditetradecanoyl-sn-glycerol 3-phosphate + ACP | cytosol | 2.3.1.51 | - | -
fatty-acyl-ACP synthase (n-C18:2ACP), mitochondrial | Malonyl-acyl-carrierprotein- + Palmitoyl-ACP + 4 NADPH + 2 O2 + 4 H+ ⇌ Octadecynoyl-ACP + 5 H2O + 4 NADP + CO2 + ACP | cytosol | - | - | -
rxn45209_c | ATP + ocdca + ACP ⇌ PPi + AMP | cytosol | - | - | -
rxn11303 | 12 NADPH + 12 H+ + 6 Malonyl-acyl-carrierprotein- + Acyl-[acyl-carrier protein] ⇌ 6 H2O + 12 NADP + 6 CO2 + Myristoyl-ACP + 6 ACP | cytosol | - | - | -
fatty-acyl-ACP synthase (n-C16:0ACP), mitochondrial | 2 NADPH + H+ + Myristoyl-ACP + Malonyl-acyl-carrierprotein- ⇌ H2O + 2 NADP + CO2 + ACP + Palmitoyl-ACP | cytosol | - | - | -
Phospholipase A2 (phosphatidate, n-C14:0) (periplasm) | 1,2-ditetradecanoyl-sn-glycerol 3-phosphate + H2O ⇌ Myristic acid + 1-tetradecanoyl-sn-glycerol 3-phosphate + 2 H+ | cytosol | 3.1.1.4 | - | -
Episterol Ester Hydrolase, Yeast-Specific (Extracellular) | H2O + 0.01 episterol ester, yeast-specific ⇌ 0.01 Episterol + 0.655 hexadecenoate + 0.27 octadecenoate + H+ + 0.02 Palmitate + 0.03 ocdca + 0.015 Myristic acid + 0.01 hexacosanoate | cytosol | - | - | -
Phospholipase B (Phosphatidylcholine), Yeast-Specific (Extracellular) | H2O + 0.005 Lecithin ⇌ H+ + 0.27 Palmitate + 0.5 Glycerophosphocholine + 0.05 ocdca + 0.02 Decanoate + 0.06 ddca + 0.1 Myristic acid + 0.17 hexadecenoate + 0.24 octadecenoate + 0.09 octadecynoate | cytosol | - | - | -
Lysophospholipase L1 (2-acylglycerophosphoglycerol, n-C18:0) (periplasm) | 1-Acyl-sn-glycero-3-phosphoglycerol octadecanoyl + H2O ⇌ ocdca + H+ + Glycerophosphoglycerol | cytosol | 3.1.1.5 | - | -
Phospholipase A2 (phosphatidylglycerol, n-C18:0) (periplasm) | H2O + Phosphatidylglycerol dioctadecanoyl ⇌ H+ + ocdca + 1-Acyl-sn-glycero-3-phosphoglycerol octadecanoyl | cytosol | 3.1.1.4 | - | -
rxn11308 | ATP + 9 NAD + 9 CoA + 9 FAD + ocdca → 9 NADH + PPi + AMP + 9 Acetyl-CoA + 9 H+ + 9 FADH2 | cytosol | - | - | -
Carnitine O-Acetyltransferase | Carnitine + Acetyl-CoA ⇌ O-Acetylcarnitine + CoA | cytosol | 2.3.1.7 | mpn:MPN114 | -
Fatty acid oxidation (tetradecanoate) | 6 NADH + PPi + AMP + 7 Acetyl-CoA + 7 H+ + 6 FADH2 → 6 H2O + ATP + 6 NAD + 7 CoA + 6 FAD + Myristic acid | cytosol | - | - | -
fatty acid synthase (n-C16:1) | 3 NADPH + O2 + 4 H+ + Malonyl-CoA + Myristic acid ⇌ 3 H2O + 3 NADP + CoA + CO2 + hexadecenoate | cytosol | - | - | -
b-ketoacyl synthetase (n-C16:1) | 13 NADPH + Acetyl-CoA + 19 H+ + 7 Malonyl-CoA ⇌ 6 H2O + 13 NADP + 8 CoA + 7 CO2 + hexadecenoate | cytosol | - | - | -
Lysophospholipase L1 (2-acylglycerophosphotidate, n-C14:0) (periplasm) | H2O + 1-tetradecanoyl-sn-glycerol 3-phosphate ⇌ H+ + Glycerol-3-phosphate + Myristic acid | cytosol | 3.1.1.5 | - | -
Phosphatidylglycerol synthase (n-C16:0) | Glycerol-3-phosphate + CDP-1,2-dihexadecanoylglycerol ⇌ CMP + Phosphatidylglycerophosphate dihexadecanoyl | cytosol | 2.7.8.5 | - | -
Cofactor Pool | 0.005 Pyridoxol + 0.005 Mn2+ + 0.005 Mg + 0.005 Na+ + 0.005 Ca2+ + 0.005 Fe2+ + 0.005 BIOT + 0.005 PAN + 0.005 Folate + 0.005 Nicotinamide + 0.005 ABEE + 0.005 Riboflavin + 0.005 Thiamin + 0.005 Co2+ + 0.005 K+ + 0.005 Cl- + 0.005 Acetyl-CoA + 0.0005 CoA + 0.0005 FAD + 0.005 NAD + 0.005 NADH + 0.005 NADP + 0.005 NADPH + 0.005 ATP + 0.005 ADP + 0.5 Phosphate + 0.005 PPi + 0.005 GTP + 0.005 GDP → Cofactor Pool | cytosol | - | - | -
b-ketoacyl synthetase (n-C18:1) | 15 NADPH + Acetyl-CoA + 22 H+ + 8 Malonyl-CoA ⇌ 7 H2O + 15 NADP + 9 CoA + 8 CO2 + octadecenoate | cytosol | - | - | -
fatty acid synthase (n-C14:0) | ddca + 2 NADPH + 3 H+ + Malonyl-CoA → H2O + 2 NADP + CoA + CO2 + Myristic acid | cytosol | - | - | -
diacylglycerol kinase (n-C14:0) | ATP + 1,2-Diacyl-sn-glycerol ditetradecanoyl ⇌ ADP + 1,2-ditetradecanoyl-sn-glycerol 3-phosphate | cytosol | 2.7.1.107 | - | -
Choline:oxygen 1-oxidoreductase | 2 Choline + O2 → 2 Betaine aldehyde + 2 H2O | cytosol | 1.1.3.17 | - | -
Aminotransferase | L-Tryptophan + 4-methylthio 2-oxobutyrate → L-Methionine + p-hydroxyphenylpyruvate | cytosol | - | - | -
aminopeptidase (met-ala) | L-met-L-ala + H2O ⇌ L-Alanine + L-Methionine | cytosol | - | - | -
Selenocysteine reductase | Pyridoxine phosphate + Selenocysteine ⇌ Pyridoxal phosphate + L-Alanine + H+ + Selenide | cytosol | - | - | -
RXN-11040 | Selenide ⇌ Selenocysteine | cytosol | - | - | -
Aminotransferase | L-Tyrosine + 3MOP ⇌ L-Isoleucine + p-hydroxyphenylpyruvate | cytosol | - | - | -
Valine:(S)-3-methyl-2-oxopentanoate aminotransferase | L-Valine + 3MOP ⇌ 3-Methyl-2-oxobutanoate + L-Isoleucine | cytosol | 2.6.1.32 | - | -
RXN0-3221 | General-Protein-Substrates + H2O ⇌ 2 Peptides | cytosol | 3.4.24.-, 3.4.24.76 | - | -
RXN0-3261 | General-Protein-Substrates ⇌ L-Arginine + Peptides | cytosol | 3.4.11.- | - | -
rxn40643_c | 3 Reduced-flavodoxins + 4 O2 + 2 L-Arginine + 4 H+ ⇌ 3 Oxidized-flavodoxins + 4 H2O + 2 Citrulline + 2 NO | cytosol | 1.14.14.47 | - | -
DNA replication | dATP + 0.5 dCTP + TTP + 0.5 dGTP + 4 ATP + H2O → DNA replication + 4 ADP + 4 Phosphate + PPi | cytosol | - | - | -
rxn41598_c | N2 + 12 Reduced-ferredoxins + 40 H2O + 40 ATP ⇌ 3 H2 + 12 Oxidized-ferredoxins + 40 ADP + 40 Phosphate + 2 NH3 + 26 H+ | cytosol | 1.18.6.2 | - | -
Threonine dehydrogenase | H2O + NAD + L-Threonine ⇌ NADH + Acetate + Glycine + 2 H+ | cytosol | - | - | -
rxn00277 | Glycine ⇌ HCN | cytosol | - | - | -
Glycine/Sarcosine/Dimethylglycine N-Methyltransferase | 3 S-Adenosyl-L-methionine + Glycine ⇌ 3 S-Adenosyl-homocysteine + 3 H+ + BET | cytosol | 2.1.1.162 | - | -
S-adenosyl-L-methionine:rRNA (guanine-N2-)-methyltransferase | S-Adenosyl-L-methionine + rRNA ⇌ rRNA containing N2-methylguanine + S-Adenosyl-homocysteine | cytosol | 2.1.1.171, 2.1.1.172, 2.1.1.173 | tbm:BK010_01625 or dsf:UWK_00711 | -
S-Adenosyl-L-methionine:tRNA (guanine-N1-)-methyltransferase | tRNA guanine + S-Adenosyl-L-methionine ⇌ tRNA containing N1-methylguanine + S-Adenosyl-homocysteine + H+ | cytosol | - | mpb:C985_0662 | -
acyl-CoA:malonyl-CoA C-acyltransferase (decarboxylating, oxoacyl- | Dihydromonacolin L → 11 NADPH + S-Adenosyl-L-methionine + Acetyl-CoA + 10 H+ + 8 Malonyl-CoA | cytosol | 2.3.1.161 | - | -
biotin-synthase--ala-L-producing | Dethiobiotin + 2 S-Adenosyl-L-methionine + L-Cysteine → BIOT + L-Alanine + 2 L-Methionine + 2 Deoxyadenosine | cytosol | - | - | -
Pyridoxal 5'-Phosphate Synthase (Glutamine Hydrolyzing) | NH3 + ribose-5-phosphate + Glyceraldehyde3-phosphate → Pyridoxal phosphate + 4 H2O + Phosphate + H+ | cytosol | 4.3.3.6 | - | -
Imidazole Glycerol Phosphate Synthase | Glutamine + phosphoribulosylformimino-AICAR-phosphate → H2O + L-Glutamate + H+ + imidazole acetol-phosphate + AICAR | cytosol | 2.4.2.-, 4.2.1.19 | - | -
ADP Glucose Pyrophosphorylase | 50 ATP + 50 Glucose-1-phosphate ⇌ 50 ADP + 50 PPi + Starch | cytosol | 2.7.7.27 | - | -
rxn06477 | Cycloartenol ⇌ Zymosterol | cytosol | - | - | -
rxn03190 | Zymosterol + 2 CO2 → 6 O2 + 6 NADPH + 6 H+ | cytosol | 1.1.1.170, 1.1.1.270, 1.14.13.72 | - | -
myristoyl-UDP-glucosyltransferase (monoglucosyl) | 1,2-Diacyl-sn-glycerol ditetradecanoyl + UDP-glucose ⇌ UDP + Monoglucosyl-1,2 dimyristoylglycerol | cytosol | - | - | -
myristoyl-UDP-glucosyltransferase (diglucosyl) | Monoglucosyl-1,2 dimyristoylglycerol + UDP-glucose ⇌ Diglucosyl-1,2 dimyristoylglycerol + UDP | cytosol | - | - | -
protoporphyrinogen oxidase (anaerobic) | 3 Fumarate + ProtoporphyrinogenIX ⇌ 3 Succinate + Protoporphyrin | cytosol | 1.3.3.4 | - | -
1,4-alpha-D-glucan maltohexaohydrolase | H2O → Maltohexaose | cytosol | 3.2.1.1, 3.2.1.98 | - | -
RXN0-5181 | H2O + 6 Amylose ⇌ Maltohexaose | cytosol | - | - | -
Succinate --CoA Ligase (ADP forming) | ADP + Succinyl-CoA → ATP + CoA + Succinate | cytosol | 6.2.1.5 | - | -
rxn47591_c | NAD ⇌ Nicotinamide + N1-(beta-D-ribosyl)adenosine 5'(P1),5''(P2)-cyclic diphosphate | cytosol | - | - | -
rxn47816_c | N1-(beta-D-ribosyl)adenosine 5'(P1),5''(P2)-cyclic diphosphate + H2O ⇌ Phosphoribosyl-AMP + 3 H+ | cytosol | - | - | -
L-Histidinol:NAD+ oxidoreductase | L-Histidinol + H2O + 2 NAD ⇌ L-Histidine + 2 NADH + 3 H+ | cytosol | 1.1.1.23 | - | -
4-Aminobenzoate Hydroxylase | ABEE + O2 + 2 H+ + NADH-P-OR-NOP ⇌ H2O + CO2 + p-Aminophenol + NAD(P)+ | cytosol | 1.14.13.27 | - | -
Nadh2-Dependent Aspartate Dehydrogenase | H2O + L-Aspartate + NAD(P)+ ⇌ NH3 + Oxaloacetate + H+ + NADH-P-OR-NOP | cytosol | 1.4.1.21 | - | -